A KEGG organism pathway
Organism: Campylobacter coli 15-537360 (Prokaryotes > Bacteria > Campylobacterota > Campylobacter)
Projected from a reference pathway through KEGG orthologs, so not all of it need apply to this organism.

Reaction sequence 1:
1. L-Glutamate => L-Glutamyl-tRNA(Glu). tRNA(Glu) + L-Glutamate + ATP <=> L-Glutamyl-tRNA(Glu) + Diphosphate + AMP (R05578, EC 6.1.1.17). Catalysed by glutamyl-tRNA synthetase: N149_0784, N149_1249.
2. L-Glutamyl-tRNA(Glu) => (S)-4-Amino-5-oxopentanoate. L-Glutamyl-tRNA(Glu) + NADPH + H+ <=> (S)-4-Amino-5-oxopentanoate + tRNA(Glu) + NADP+ (R04109, EC 1.2.1.70). Catalysed by glutamyl-tRNA reductase: N149_0531.
3. (S)-4-Amino-5-oxopentanoate => 5-Aminolevulinate. 5-Aminolevulinate <=> (S)-4-Amino-5-oxopentanoate (R02272, EC 5.4.3.8). Catalysed by glutamate-1-semialdehyde 2,1-aminomutase: hemL (N149_0792).
4. 5-Aminolevulinate => Porphobilinogen. 2 5-Aminolevulinate <=> Porphobilinogen + 2 H2O (R00036, EC 4.2.1.24). Catalysed by porphobilinogen synthase: hemB (N149_0928).
5. Porphobilinogen => Hydroxymethylbilane. 4 Porphobilinogen + H2O <=> Hydroxymethylbilane + 4 Ammonia (R00084, EC 2.5.1.61). Catalysed by hydroxymethylbilane synthase: hemC (N149_0534).
6. Hydroxymethylbilane => Uroporphyrinogen III. Hydroxymethylbilane <=> Uroporphyrinogen III + H2O (R03165, EC 4.2.1.75). Catalysed by uroporphyrinogen-III synthase: N149_1021.
7. Uroporphyrinogen III => Coproporphyrinogen III. Uroporphyrinogen III <=> Coproporphyrinogen III + 4 CO2 (R03197, EC 4.1.1.37). Catalysed by uroporphyrinogen decarboxylase: N149_1195.
8. Coproporphyrinogen III => Protoporphyrinogen IX. Coproporphyrinogen III + 2 S-Adenosyl-L-methionine <=> Protoporphyrinogen IX + 2 CO2 + 2 L-Methionine + 2 5'-Deoxyadenosine (R06895, EC 1.3.98.3). Catalysed by oxygen-independent coproporphyrinogen III oxidase: hemN (N149_0925).
9. Protoporphyrinogen IX => Protoporphyrin. Protoporphyrinogen IX + 3 Acceptor <=> Protoporphyrin + 3 Reduced acceptor (R12605, EC 1.3.99.-). Catalysed by protoporphyrinogen IX oxidase: hemJ (N149_0359).
10. Protoporphyrin => Heme. Protoporphyrin + Fe2+ <=> Heme + 2 H+ (R00310, EC 4.98.1.1). Catalysed by protoporphyrin/coproporphyrin ferrochelatase: N149_0494.

Further reactions:
Coproporphyrin III => Fe-coproporphyrin III. Fe-coproporphyrin III + 2 H+ <=> Coproporphyrin III + Fe2+ (R11329, EC 4.99.1.9). Catalysed by protoporphyrin/coproporphyrin ferrochelatase: N149_0494.
Uroporphyrinogen I => Coproporphyrinogen I. Uroporphyrinogen I <=> Coproporphyrinogen I + 4 CO2 (R04972, EC 4.1.1.37). Catalysed by uroporphyrinogen decarboxylase: N149_1195.
Heme => Biliverdin-IX-delta + Fe2+. Heme + 3 Reduced acceptor + 3 Oxygen <=> Biliverdin-IX-delta + CO + Fe2+ + 3 Acceptor + 3 H2O (R11816, EC 1.14.99.58). Catalysed by heme oxygenase (biliverdin-IX-beta and delta-forming): hugZ (N149_0147).
Heme => Biliverdin-IX-beta + Fe2+. Heme + 3 Reduced acceptor + 3 Oxygen <=> Biliverdin-IX-beta + CO + Fe2+ + 3 Acceptor + 3 H2O (R11817, EC 1.14.99.58). Catalysed by heme oxygenase (biliverdin-IX-beta and delta-forming): hugZ.

Name of this pathway: Porphyrin metabolism - Campylobacter coli 15-537360
KEGG pathway ccq00860
Class: Metabolism > Metabolism of cofactors and vitamins

Modules complete in this genome:
Heme biosynthesis, plants and bacteria, glutamate => heme (M00121)
